One subsystem of 82541.19 (emmamglass/ProbioticsAndWomensHealth), a genome-scale metabolic model of Cupriavidus gilardii: 12 reactions and 14 genes.
The model file names no subsystems; reactions are grouped by the subsystem or pathway that their identifiers have in BiGG, VMH, KEGG or MetaCyc, so a group may be only a fragment of its pathway.
Identifiers like cgd:CR3_3190 are KEGG genes, often of other species, which seem to stand in for this genome's matching genes.

- Mevalonic acid + 2 NAD + CoA ⇌ 2 NADH + 2 H+ + HMG-CoA in the cytosol. Hydroxymethylglutaryl-Coa Reductase (EC 1.1.1.88), encoded by cgd:CR3_3190.
- 4--cytidine5-diphospho-2-C-methyl-D-erythritol + ATP ⇌ 2-phospho-4--cytidine5-diphospho-2-C-methyl-D-erythritol + ADP + H+ in the cytosol. Cdp-Me Kinase (EC 2.7.1.148), encoded by rgl:CS053_13765 or cgd:CR3_0297.
- 2-C-methyl-D-erythritol4-phosphate + NADP ⇌ NADPH + H+ + 1-deoxy-D-xylulose5-phosphate in the cytosol. 1-Deoxy-D-xylulose-5-phosphate isomeroreductase (EC 1.1.1.267), encoded by cgd:CR3_1163 or psim:KR76_10670.
- 2-C-methyl-D-erythritol2-4-cyclodiphosphate + 2 H+ + 2 Reducedferredoxin ⇌ H2O + 1-Hydroxy-2-methyl-2-butenyl 4-diphosphate + 2 Oxidizedferredoxin in the cytosol. (E)-4-hydroxy-3-methylbut-2-en-1-yl-diphosphate:oxidized ferredoxin (EC 1.17.7.1), encoded by cgd:CR3_1700.
- 1-Hydroxy-2-methyl-2-butenyl 4-diphosphate + NADH + H+ → H2O + NAD + DMAPP in the cytosol. (E)-4-hydroxy-3-methylbut-2-en-1-yl diphosphate reductase (EC 1.17.1.2), encoded by cgd:CR3_3473 or sth:STH1670 or cgd:CR3_2223.
- DMAPP + Isopentenyldiphosphate → PPi + H+ + Geranyldiphosphate in the cytosol. (2E,6E)-farnesyl diphosphate synthetase (EC 2.5.1.1), encoded by cgd:CR3_1964.
- Isopentenyldiphosphate + Geranyldiphosphate → Farnesyldiphosphate + PPi + H+ in the cytosol. (2E,6E)-farnesyl diphosphate synthase (EC 2.5.1.10), encoded by cgd:CR3_1964.
- 5 Isopentenyldiphosphate + Farnesyldiphosphate → Farnesylfarnesylgeraniol + 5 PPi + 5 H+ in the cytosol. (2E,6E)-Farnesyl-Diphosphate:Isopentenyl-Diphosphate Farnesyltranstransferase (Adding 5 Isopentenyl Units) (EC 2.5.1.90), encoded by cgd:CR3_2388.
- Isopentenyldiphosphate ⇌ DMAPP in the cytosol. Isopentenylpyrophosphate Isomerase (EC 5.3.3.2), encoded by rbi:RB2501_00035.
- NADPH + H+ + 1-Hydroxy-2-methyl-2-butenyl 4-diphosphate → H2O + NADP + Isopentenyldiphosphate in the cytosol. (E)-4-hydroxy-3-methylbut-2-en-1-yl diphosphate reductase (EC 1.17.1.2), encoded by cgd:CR3_3473 or sth:STH1670 or cgd:CR3_2223.
- trans,trans,cis-Geranylgeranyl diphosphate + 7 Isopentenyldiphosphate → 7 PPi + 7 H+ + Bactoprenyl diphosphate in the cytosol. Di-Trans,Poly-Cis-Decaprenyl-Diphosphate:Isopentenyl-Diphosphate (EC 2.5.1.31), encoded by cgd:CR3_1161.
- CMP + 2-C-methyl-D-erythritol2-4-cyclodiphosphate → 2-phospho-4--cytidine5-diphospho-2-C-methyl-D-erythritol in the cytosol. 2-C-methyl-D-erythritol 2,4-cyclodiphosphate synthase (EC 4.6.1.12), encoded by cgd:CR3_1550.

Subsystem: Terpenoid backbone biosynthesis